One subsystem of AGORA2 Escherichia coli PA11, a genome-scale metabolic model of Escherichia coli PA11, version 2.01: 6 reactions and 4 genes.

reaction | equation | compartment | EC | gene rule | PMID
L-ascorbate 6-phosphate lactonase | L-ascorbate-6-phosphate + H2O → 3-keto-L-gulonate-6-phosphate + H+ | cytosol | 3.1.1.- | BB94_RS00785 | -
galactarate dehydratase | D-Galactarate → 5-Dehydro-4-deoxy-D-glucarate + H2O | cytosol | 4.2.1.42 | BB94_RS06270 | -
5-dehydro-4-deoxyglucarate aldolase | 5-Dehydro-4-deoxy-D-glucarate → 2-Hydroxy-3-oxopropanoate + Pyruvate | cytosol | 4.1.2.20 | BB94_RS06280 | -
2-dehydro-3-deoxyglucarate aldolase (EC 4.1.2.20) | 2-Hydroxy-3-oxopropanoate + Pyruvate ⇌ 2-Dehydro-3-deoxy-D-glucarate | cytosol | 4.1.2.20 | BB94_RS06280 | -
glucarate dehydratase | D-glucarate(2-) → 5-Dehydro-4-deoxy-D-glucarate + H2O | cytosol | 4.2.1.40 | BB94_RS07920 | -
D-glucarate hydro-lyase | D-glucarate(2-) → 2-Dehydro-3-deoxy-D-glucarate + H2O | cytosol | 4.2.1.40 | BB94_RS07920 | -

Genes: BB94_RS06280, BB94_RS00785, BB94_RS06270, BB94_RS07920

Subsystem: Ascorbate and aldarate metabolism